AGORA 1.03 Alcaligenes faecalis subsp. faecalis NBRC 13111: Inositol phosphate metabolism
Organism: Alcaligenes faecalis subsp. faecalis NBRC 13111
3 reactions and 2 genes.

reaction | equation | compartment | EC | gene rule | PMID
Myo-Inositol 1-Phosphatase | H2O + 1D-myo-inositol 1-phosphate(2-) => myo-inositol + phosphate | cytosol | 3.1.3.25 | g.239717.CDS.1229 or g.239717.CDS.1148 | -
Myo-Inositol 3-Phosphatase | H2O + 1D-myo-inositol 3-phosphate(2-) => myo-inositol + phosphate | cytosol | 3.1.3.25 | g.239717.CDS.1229 or g.239717.CDS.1148 | -
Myo-Inositol 4-Phosphatase | H2O + 1D-myo-inositol 4-phosphate(2-) => myo-inositol + phosphate | cytosol | 3.1.3.25 | g.239717.CDS.1229 or g.239717.CDS.1148 | -

Genes: g.239717.CDS.1229, g.239717.CDS.1148